oleate biosynthesis IV (anaerobic) in an organism that the file does not name
Subsystem of Halo_GEM_v1 (Halo-GEM), a genome-scale metabolic model of an organism that the file does not name. It holds 3 reactions and 1 gene.

1. (7Z)-3-oxo-hexadec-7-enoyl-[acp] reductase, EC 1.1.1.100
   7Z-3-oxo-hexadec-7-enoyl-ACPs + NADPH + H+ => 3R-7Z-3-hydroxy-hexadec-7-enoyl-ACPs + NADP+  (cytosol)
   Genes: TD01GL002055

2. (9Z)-3-oxo-octadec-9-enoyl-[acp] reductase, EC 1.1.1.100
   9Z-3-oxo-octadec-9-enoyl-ACPs + NADPH + H+ => 3R-9Z-3-hydroxy-octadec-9-enoyl-ACPs + NADP+  (cytosol)
   Genes: TD01GL002055

3. (5Z)-3-oxo-tetradec-5-enoyl-[acyl-carrier-protein] reductase, EC 1.1.1.100
   5Z-3-oxo-tetradec-5-enoyl-ACPs + NADPH + H+ => 3R-5Z-3-hydroxy-tetradec-5-enoyl-ACPs + NADP+  (cytosol)
   Genes: TD01GL002055